One subsystem of synechococcus_standard (Robaina/cgem_galapagos), a genome-scale metabolic model of Synechococcus elongatus PCC 7942 = FACHB-805: 19 reactions and 1 gene.
The model file names no subsystems; reactions are grouped by the subsystem or pathway that their identifiers have in BiGG, VMH, KEGG or MetaCyc, so a group may be only a fragment of its pathway.

1. Tyrosine transaminase, EC 2.6.1.1, 2.6.1.5, 2.6.1.57
   2-Oxoglutarate + L-Tyrosine <=> 3-(4-Hydroxyphenyl)pyruvate + L-Glutamate  (cytosol)
   Genes: None

2. Phenylalanine transaminase, EC 2.6.1.1, 2.6.1.5, 2.6.1.57
   2-Oxoglutarate + L-Phenylalanine <=> L-Glutamate + Phenylpyruvate  (cytosol)
   Genes: None

3. 3-deoxy-D-arabino-heptulosonate 7-phosphate synthetase, EC 2.5.1.54
   D-Erythrose 4-phosphate + H2O + Phosphoenolpyruvate => 2-Dehydro-3-deoxy-D-arabino-heptonate 7-phosphate + Orthophosphate  (cytosol)
   Genes: None

4. 3-dehydroquinate synthase, EC 4.2.3.4
   2-Dehydro-3-deoxy-D-arabino-heptonate 7-phosphate => 3-Dehydroquinate + Orthophosphate  (cytosol)
   Genes: None

5. 3-dehydroquinate dehydratase, irreversible, EC 4.2.1.10
   3-Dehydroquinate <=> 3-Dehydroshikimate + H2O  (cytosol)
   Genes: None

6. Shikimate dehydrogenase, EC 1.1.1.25, 1.1.1.282
   3-Dehydroshikimate + H+ + NADPH <=> NADP+ + Shikimate  (cytosol)
   Genes: None

7. Shikimate kinase, EC 2.7.1.71
   ATP + Shikimate => ADP + H+ + Shikimate 3-phosphate  (cytosol)
   Genes: None

8. 3-phosphoshikimate 1-carboxyvinyltransferase, EC 2.5.1.19
   Phosphoenolpyruvate + Shikimate 3-phosphate <=> 5-O-(1-Carboxyvinyl)-3-phosphoshikimate + Orthophosphate  (cytosol)
   Genes: None

9. Chorismate synthase, EC 4.2.3.5
   5-O-(1-Carboxyvinyl)-3-phosphoshikimate => Chorismate + Orthophosphate  (cytosol)
   Genes: None

10. Anthranilate synthase, EC 4.1.3.27
   Chorismate + L-Glutamine => Anthranilate + L-Glutamate + H+ + Pyruvate  (cytosol)
   Genes: None and None

11. Anthranilate phosphoribosyltransferase, EC 2.4.2.18
   Anthranilate + 5-Phospho-alpha-D-ribose 1-diphosphate => Diphosphate + N-(5-Phospho-D-ribosyl)anthranilate  (cytosol)
   Genes: None

12. Phosphoribosylanthranilate isomerase (irreversible), EC 5.3.1.24
   N-(5-Phospho-D-ribosyl)anthranilate => 1-(2-Carboxyphenylamino)-1-deoxy-D-ribulose 5-phosphate  (cytosol)
   Genes: None

13. Indole-3-glycerol-phosphate synthase, EC 4.1.1.48
   1-(2-Carboxyphenylamino)-1-deoxy-D-ribulose 5-phosphate + H+ => Indoleglycerol phosphate + CO2 + H2O  (cytosol)
   Genes: None

14. Tryptophan synthase (indoleglycerol phosphate), EC 4.2.1.20
   Indoleglycerol phosphate + L-Serine => D-Glyceraldehyde 3-phosphate + H2O + L-Tryptophan  (cytosol)
   Genes: None and None

15. Tryptophan synthase (indoleglycerol phosphate), EC 4.1.2.8, 4.2.1.20
   Indoleglycerol phosphate => D-Glyceraldehyde 3-phosphate + Indole  (cytosol)
   Genes: None and None

16. Tryptophan synthase (indole), EC 4.2.1.122, 4.2.1.20
   Indole + L-Serine => H2O + L-Tryptophan  (cytosol)
   Genes: None and None

17. Chorismate mutase, EC 5.4.99.5
   Chorismate <=> Prephenate  (cytosol)
   Genes: None

18. Prephenate dehydrogenase, EC 1.3.1.12
   NAD+ + Prephenate => 3-(4-Hydroxyphenyl)pyruvate + CO2 + NADH  (cytosol)
   Genes: None

19. Prephenate dehydratase, EC 4.2.1.51, 4.2.1.91
   H+ + Prephenate => CO2 + H2O + Phenylpyruvate  (cytosol)
   Genes: None

Subsystem: Tyrosine, Tryptophan, and Phenylalanine Metabolism